ecMouseGEM_batch (ecModels, model): Transport reactions (part 15 of 34)
Organism: an organism that the file does not name
8332 reactions and 580 genes.

3168. (No8)
   4.6296e-05 prot_P51162 [cytosol] + pmet_MA-R00176 [extracellular] -> nonanoic acid [cytosol]
   Genes: Fabp6

3169. (No9)
   4.6296e-05 prot_P51880 [cytosol] + pmet_MA-R00176 [extracellular] -> nonanoic acid [cytosol]
   Genes: Fabp7

3170. (No10)
   4.6296e-05 prot_O08716 [cytosol] + pmet_MA-R00176 [extracellular] -> nonanoic acid [cytosol]
   Genes: Fabp9

3171. (No11)
   4.6296e-05 prot_Q60714 [cytosol] + pmet_MA-R00176 [extracellular] -> nonanoic acid [cytosol]
   Genes: Slc27a1

3172. (No12)
   4.6296e-05 prot_O88561 [cytosol] + pmet_MA-R00176 [extracellular] -> nonanoic acid [cytosol]
   Genes: Slc27a3

3173. (No13)
   4.6296e-05 prot_Q91VE0 [cytosol] + pmet_MA-R00176 [extracellular] -> nonanoic acid [cytosol]
   Genes: Slc27a4

3174. (No14)
   4.6296e-05 prot_E9Q9W4 [cytosol] + pmet_MA-R00176 [extracellular] -> nonanoic acid [cytosol]
   Genes: Slc27a6

3175. (arm)
   octanoic acid -> pmet_MA-R00173  (extracellular)
   Genes: Cd36 or Fabp1 or Fabp12 or Fabp2 or Fabp3 or Fabp4 or Fabp5 or Fabp6 or Fabp7 or Fabp9 or Slc27a1 or Slc27a3 or Slc27a4 or Slc27a6

3176. (No1)
   4.6296e-05 prot_Q08857 [cytosol] + pmet_MA-R00173 [extracellular] -> octanoic acid [cytosol]
   Genes: Cd36

3177. (reversible) (arm)
   octanoic acid -> pmet_MA-R00173_REV  (cytosol)
   Genes: Cd36 or Fabp1 or Fabp12 or Fabp2 or Fabp3 or Fabp4 or Fabp5 or Fabp6 or Fabp7 or Fabp9 or Slc27a1 or Slc27a3 or Slc27a4 or Slc27a6

3178. (reversible) (No1)
   4.6296e-05 prot_Q08857 [cytosol] + pmet_MA-R00173_REV [cytosol] -> octanoic acid [extracellular]
   Genes: Cd36

3179. (reversible) (No2)
   4.6296e-05 prot_P12710 [cytosol] + pmet_MA-R00173_REV [cytosol] -> octanoic acid [extracellular]
   Genes: Fabp1

3180. (reversible) (No3)
   4.6296e-05 prot_Q9DAK4 [cytosol] + pmet_MA-R00173_REV [cytosol] -> octanoic acid [extracellular]
   Genes: Fabp12

3181. (reversible) (No4)
   4.6296e-05 prot_P55050 [cytosol] + pmet_MA-R00173_REV [cytosol] -> octanoic acid [extracellular]
   Genes: Fabp2

3182. (reversible) (No5)
   4.6296e-05 prot_P11404 [cytosol] + pmet_MA-R00173_REV [cytosol] -> octanoic acid [extracellular]
   Genes: Fabp3

3183. (reversible) (No6)
   4.6296e-05 prot_P04117 [cytosol] + pmet_MA-R00173_REV [cytosol] -> octanoic acid [extracellular]
   Genes: Fabp4

3184. (reversible) (No7)
   4.6296e-05 prot_Q05816 [cytosol] + pmet_MA-R00173_REV [cytosol] -> octanoic acid [extracellular]
   Genes: Fabp5

3185. (reversible) (No8)
   4.6296e-05 prot_P51162 [cytosol] + pmet_MA-R00173_REV [cytosol] -> octanoic acid [extracellular]
   Genes: Fabp6

3186. (reversible) (No9)
   4.6296e-05 prot_P51880 [cytosol] + pmet_MA-R00173_REV [cytosol] -> octanoic acid [extracellular]
   Genes: Fabp7

3187. (reversible) (No10)
   4.6296e-05 prot_O08716 [cytosol] + pmet_MA-R00173_REV [cytosol] -> octanoic acid [extracellular]
   Genes: Fabp9

3188. (reversible) (No11)
   4.6296e-05 prot_Q60714 [cytosol] + pmet_MA-R00173_REV [cytosol] -> octanoic acid [extracellular]
   Genes: Slc27a1

3189. (reversible) (No12)
   4.6296e-05 prot_O88561 [cytosol] + pmet_MA-R00173_REV [cytosol] -> octanoic acid [extracellular]
   Genes: Slc27a3

3190. (reversible) (No13)
   4.6296e-05 prot_Q91VE0 [cytosol] + pmet_MA-R00173_REV [cytosol] -> octanoic acid [extracellular]
   Genes: Slc27a4

3191. (reversible) (No14)
   4.6296e-05 prot_E9Q9W4 [cytosol] + pmet_MA-R00173_REV [cytosol] -> octanoic acid [extracellular]
   Genes: Slc27a6

3192. (No2)
   4.6296e-05 prot_P12710 [cytosol] + pmet_MA-R00173 [extracellular] -> octanoic acid [cytosol]
   Genes: Fabp1

3193. (No3)
   4.6296e-05 prot_Q9DAK4 [cytosol] + pmet_MA-R00173 [extracellular] -> octanoic acid [cytosol]
   Genes: Fabp12

3194. (No4)
   4.6296e-05 prot_P55050 [cytosol] + pmet_MA-R00173 [extracellular] -> octanoic acid [cytosol]
   Genes: Fabp2

3195. (No5)
   4.6296e-05 prot_P11404 [cytosol] + pmet_MA-R00173 [extracellular] -> octanoic acid [cytosol]
   Genes: Fabp3

3196. (No6)
   4.6296e-05 prot_P04117 [cytosol] + pmet_MA-R00173 [extracellular] -> octanoic acid [cytosol]
   Genes: Fabp4

3197. (No7)
   4.6296e-05 prot_Q05816 [cytosol] + pmet_MA-R00173 [extracellular] -> octanoic acid [cytosol]
   Genes: Fabp5

3198. (No8)
   4.6296e-05 prot_P51162 [cytosol] + pmet_MA-R00173 [extracellular] -> octanoic acid [cytosol]
   Genes: Fabp6

3199. (No9)
   4.6296e-05 prot_P51880 [cytosol] + pmet_MA-R00173 [extracellular] -> octanoic acid [cytosol]
   Genes: Fabp7

3200. (No10)
   4.6296e-05 prot_O08716 [cytosol] + pmet_MA-R00173 [extracellular] -> octanoic acid [cytosol]
   Genes: Fabp9

3201. (No11)
   4.6296e-05 prot_Q60714 [cytosol] + pmet_MA-R00173 [extracellular] -> octanoic acid [cytosol]
   Genes: Slc27a1

3202. (No12)
   4.6296e-05 prot_O88561 [cytosol] + pmet_MA-R00173 [extracellular] -> octanoic acid [cytosol]
   Genes: Slc27a3

3203. (No13)
   4.6296e-05 prot_Q91VE0 [cytosol] + pmet_MA-R00173 [extracellular] -> octanoic acid [cytosol]
   Genes: Slc27a4

3204. (No14)
   4.6296e-05 prot_E9Q9W4 [cytosol] + pmet_MA-R00173 [extracellular] -> octanoic acid [cytosol]
   Genes: Slc27a6

3205. (arm)
   undecylic acid -> pmet_MA-R00183  (extracellular)
   Genes: Cd36 or Fabp1 or Fabp12 or Fabp2 or Fabp3 or Fabp4 or Fabp5 or Fabp6 or Fabp7 or Fabp9 or Slc27a1 or Slc27a3 or Slc27a4 or Slc27a6

3206. (No1)
   4.6296e-05 prot_Q08857 [cytosol] + pmet_MA-R00183 [extracellular] -> undecylic acid [cytosol]
   Genes: Cd36

3207. (reversible) (arm)
   undecylic acid -> pmet_MA-R00183_REV  (cytosol)
   Genes: Cd36 or Fabp1 or Fabp12 or Fabp2 or Fabp3 or Fabp4 or Fabp5 or Fabp6 or Fabp7 or Fabp9 or Slc27a1 or Slc27a3 or Slc27a4 or Slc27a6

3208. (reversible) (No1)
   4.6296e-05 prot_Q08857 [cytosol] + pmet_MA-R00183_REV [cytosol] -> undecylic acid [extracellular]
   Genes: Cd36

3209. (reversible) (No2)
   4.6296e-05 prot_P12710 [cytosol] + pmet_MA-R00183_REV [cytosol] -> undecylic acid [extracellular]
   Genes: Fabp1

3210. (reversible) (No3)
   4.6296e-05 prot_Q9DAK4 [cytosol] + pmet_MA-R00183_REV [cytosol] -> undecylic acid [extracellular]
   Genes: Fabp12

3211. (reversible) (No4)
   4.6296e-05 prot_P55050 [cytosol] + pmet_MA-R00183_REV [cytosol] -> undecylic acid [extracellular]
   Genes: Fabp2

3212. (reversible) (No5)
   4.6296e-05 prot_P11404 [cytosol] + pmet_MA-R00183_REV [cytosol] -> undecylic acid [extracellular]
   Genes: Fabp3

3213. (reversible) (No6)
   4.6296e-05 prot_P04117 [cytosol] + pmet_MA-R00183_REV [cytosol] -> undecylic acid [extracellular]
   Genes: Fabp4

3214. (reversible) (No7)
   4.6296e-05 prot_Q05816 [cytosol] + pmet_MA-R00183_REV [cytosol] -> undecylic acid [extracellular]
   Genes: Fabp5

3215. (reversible) (No8)
   4.6296e-05 prot_P51162 [cytosol] + pmet_MA-R00183_REV [cytosol] -> undecylic acid [extracellular]
   Genes: Fabp6

3216. (reversible) (No9)
   4.6296e-05 prot_P51880 [cytosol] + pmet_MA-R00183_REV [cytosol] -> undecylic acid [extracellular]
   Genes: Fabp7

3217. (reversible) (No10)
   4.6296e-05 prot_O08716 [cytosol] + pmet_MA-R00183_REV [cytosol] -> undecylic acid [extracellular]
   Genes: Fabp9

3218. (reversible) (No11)
   4.6296e-05 prot_Q60714 [cytosol] + pmet_MA-R00183_REV [cytosol] -> undecylic acid [extracellular]
   Genes: Slc27a1

3219. (reversible) (No12)
   4.6296e-05 prot_O88561 [cytosol] + pmet_MA-R00183_REV [cytosol] -> undecylic acid [extracellular]
   Genes: Slc27a3

3220. (reversible) (No13)
   4.6296e-05 prot_Q91VE0 [cytosol] + pmet_MA-R00183_REV [cytosol] -> undecylic acid [extracellular]
   Genes: Slc27a4

3221. (reversible) (No14)
   4.6296e-05 prot_E9Q9W4 [cytosol] + pmet_MA-R00183_REV [cytosol] -> undecylic acid [extracellular]
   Genes: Slc27a6

3222. (No2)
   4.6296e-05 prot_P12710 [cytosol] + pmet_MA-R00183 [extracellular] -> undecylic acid [cytosol]
   Genes: Fabp1

3223. (No3)
   4.6296e-05 prot_Q9DAK4 [cytosol] + pmet_MA-R00183 [extracellular] -> undecylic acid [cytosol]
   Genes: Fabp12

3224. (No4)
   4.6296e-05 prot_P55050 [cytosol] + pmet_MA-R00183 [extracellular] -> undecylic acid [cytosol]
   Genes: Fabp2

3225. (No5)
   4.6296e-05 prot_P11404 [cytosol] + pmet_MA-R00183 [extracellular] -> undecylic acid [cytosol]
   Genes: Fabp3

3226. (No6)
   4.6296e-05 prot_P04117 [cytosol] + pmet_MA-R00183 [extracellular] -> undecylic acid [cytosol]
   Genes: Fabp4

3227. (No7)
   4.6296e-05 prot_Q05816 [cytosol] + pmet_MA-R00183 [extracellular] -> undecylic acid [cytosol]
   Genes: Fabp5

3228. (No8)
   4.6296e-05 prot_P51162 [cytosol] + pmet_MA-R00183 [extracellular] -> undecylic acid [cytosol]
   Genes: Fabp6

3229. (No9)
   4.6296e-05 prot_P51880 [cytosol] + pmet_MA-R00183 [extracellular] -> undecylic acid [cytosol]
   Genes: Fabp7

3230. (No10)
   4.6296e-05 prot_O08716 [cytosol] + pmet_MA-R00183 [extracellular] -> undecylic acid [cytosol]
   Genes: Fabp9

3231. (No11)
   4.6296e-05 prot_Q60714 [cytosol] + pmet_MA-R00183 [extracellular] -> undecylic acid [cytosol]
   Genes: Slc27a1

3232. (No12)
   4.6296e-05 prot_O88561 [cytosol] + pmet_MA-R00183 [extracellular] -> undecylic acid [cytosol]
   Genes: Slc27a3

3233. (No13)
   4.6296e-05 prot_Q91VE0 [cytosol] + pmet_MA-R00183 [extracellular] -> undecylic acid [cytosol]
   Genes: Slc27a4

3234. (No14)
   4.6296e-05 prot_E9Q9W4 [cytosol] + pmet_MA-R00183 [extracellular] -> undecylic acid [cytosol]
   Genes: Slc27a6

3235. (arm)
   valeric acid -> pmet_MA-R00164  (extracellular)
   Genes: Cd36 or Fabp1 or Fabp12 or Fabp2 or Fabp3 or Fabp4 or Fabp5 or Fabp6 or Fabp7 or Fabp9 or Slc27a1 or Slc27a3 or Slc27a4 or Slc27a6

3236. (No1)
   4.6296e-05 prot_Q08857 [cytosol] + pmet_MA-R00164 [extracellular] -> valeric acid [cytosol]
   Genes: Cd36

3237. (reversible) (arm)
   valeric acid -> pmet_MA-R00164_REV  (cytosol)
   Genes: Cd36 or Fabp1 or Fabp12 or Fabp2 or Fabp3 or Fabp4 or Fabp5 or Fabp6 or Fabp7 or Fabp9 or Slc27a1 or Slc27a3 or Slc27a4 or Slc27a6

3238. (reversible) (No1)
   4.6296e-05 prot_Q08857 [cytosol] + pmet_MA-R00164_REV [cytosol] -> valeric acid [extracellular]
   Genes: Cd36

3239. (reversible) (No2)
   4.6296e-05 prot_P12710 [cytosol] + pmet_MA-R00164_REV [cytosol] -> valeric acid [extracellular]
   Genes: Fabp1

3240. (reversible) (No3)
   4.6296e-05 prot_Q9DAK4 [cytosol] + pmet_MA-R00164_REV [cytosol] -> valeric acid [extracellular]
   Genes: Fabp12

3241. (reversible) (No4)
   4.6296e-05 prot_P55050 [cytosol] + pmet_MA-R00164_REV [cytosol] -> valeric acid [extracellular]
   Genes: Fabp2

3242. (reversible) (No5)
   4.6296e-05 prot_P11404 [cytosol] + pmet_MA-R00164_REV [cytosol] -> valeric acid [extracellular]
   Genes: Fabp3

3243. (reversible) (No6)
   4.6296e-05 prot_P04117 [cytosol] + pmet_MA-R00164_REV [cytosol] -> valeric acid [extracellular]
   Genes: Fabp4

3244. (reversible) (No7)
   4.6296e-05 prot_Q05816 [cytosol] + pmet_MA-R00164_REV [cytosol] -> valeric acid [extracellular]
   Genes: Fabp5

3245. (reversible) (No8)
   4.6296e-05 prot_P51162 [cytosol] + pmet_MA-R00164_REV [cytosol] -> valeric acid [extracellular]
   Genes: Fabp6

3246. (reversible) (No9)
   4.6296e-05 prot_P51880 [cytosol] + pmet_MA-R00164_REV [cytosol] -> valeric acid [extracellular]
   Genes: Fabp7

3247. (reversible) (No10)
   4.6296e-05 prot_O08716 [cytosol] + pmet_MA-R00164_REV [cytosol] -> valeric acid [extracellular]
   Genes: Fabp9

3248. (reversible) (No11)
   4.6296e-05 prot_Q60714 [cytosol] + pmet_MA-R00164_REV [cytosol] -> valeric acid [extracellular]
   Genes: Slc27a1

3249. (reversible) (No12)
   4.6296e-05 prot_O88561 [cytosol] + pmet_MA-R00164_REV [cytosol] -> valeric acid [extracellular]
   Genes: Slc27a3

3250. (reversible) (No13)
   4.6296e-05 prot_Q91VE0 [cytosol] + pmet_MA-R00164_REV [cytosol] -> valeric acid [extracellular]
   Genes: Slc27a4

3251. (reversible) (No14)
   4.6296e-05 prot_E9Q9W4 [cytosol] + pmet_MA-R00164_REV [cytosol] -> valeric acid [extracellular]
   Genes: Slc27a6

3252. (No2)
   4.6296e-05 prot_P12710 [cytosol] + pmet_MA-R00164 [extracellular] -> valeric acid [cytosol]
   Genes: Fabp1

3253. (No3)
   4.6296e-05 prot_Q9DAK4 [cytosol] + pmet_MA-R00164 [extracellular] -> valeric acid [cytosol]
   Genes: Fabp12

3254. (No4)
   4.6296e-05 prot_P55050 [cytosol] + pmet_MA-R00164 [extracellular] -> valeric acid [cytosol]
   Genes: Fabp2

3255. (No5)
   4.6296e-05 prot_P11404 [cytosol] + pmet_MA-R00164 [extracellular] -> valeric acid [cytosol]
   Genes: Fabp3

3256. (No6)
   4.6296e-05 prot_P04117 [cytosol] + pmet_MA-R00164 [extracellular] -> valeric acid [cytosol]
   Genes: Fabp4

3257. (No7)
   4.6296e-05 prot_Q05816 [cytosol] + pmet_MA-R00164 [extracellular] -> valeric acid [cytosol]
   Genes: Fabp5

3258. (No8)
   4.6296e-05 prot_P51162 [cytosol] + pmet_MA-R00164 [extracellular] -> valeric acid [cytosol]
   Genes: Fabp6

3259. (No9)
   4.6296e-05 prot_P51880 [cytosol] + pmet_MA-R00164 [extracellular] -> valeric acid [cytosol]
   Genes: Fabp7

3260. (No10)
   4.6296e-05 prot_O08716 [cytosol] + pmet_MA-R00164 [extracellular] -> valeric acid [cytosol]
   Genes: Fabp9

3261. (No11)
   4.6296e-05 prot_Q60714 [cytosol] + pmet_MA-R00164 [extracellular] -> valeric acid [cytosol]
   Genes: Slc27a1

3262. (No12)
   4.6296e-05 prot_O88561 [cytosol] + pmet_MA-R00164 [extracellular] -> valeric acid [cytosol]
   Genes: Slc27a3

3263. (No13)
   4.6296e-05 prot_Q91VE0 [cytosol] + pmet_MA-R00164 [extracellular] -> valeric acid [cytosol]
   Genes: Slc27a4

3264. (No14)
   4.6296e-05 prot_E9Q9W4 [cytosol] + pmet_MA-R00164 [extracellular] -> valeric acid [cytosol]
   Genes: Slc27a6

3265. MA-R00440
   phytanic acid [extracellular] -> phytanic acid [cytosol]

3266. MA-R03478
   phytanic acid [cytosol] -> phytanic acid [peroxisome]

3267. MA-R03858
   D-lactate [extracellular] + H+ [extracellular] -> D-lactate [cytosol] + H+ [cytosol]
   Genes: Slc16a1 or Slc16a3 or Slc16a4 or Slc16a5 or Slc16a6 or Slc16a7 or Slc16a8

3268. MA-R08513
   D-lactate [cytosol] + H+ [cytosol] -> D-lactate [mitochondria] + H+ [mitochondria]
   Genes: Slc16a1

3269. (reversible)
   D-lactate [mitochondria] + H+ [mitochondria] -> D-lactate [cytosol] + H+ [cytosol]
   Genes: Slc16a1

3270. MA-R03964
   ATP + H2O -> ADP + H+ + Pi  (cytosol)

3271. MA-R04873
   NH3 [cytosol] -> NH3 [extracellular]
   Genes: Rhag

3272. MA-R04885
   H2O [cytosol] -> H2O [extracellular]
   Genes: Aqp1 or Aqp2 or Aqp3 or Aqp4 or Aqp5 or Aqp6 or Aqp7 or Aqp8 or Slc5a1

3273. MA-R04896
   O2 [cytosol] -> O2 [extracellular]

3274. MA-R04910
   3 Na+ [extracellular] + Pi [extracellular] -> 3 Na+ [cytosol] + Pi [cytosol]
   Genes: Slc17a1 or Slc17a2 or Slc17a3 or Slc17a4 or Slc34a1 or Slc34a2

3275. MA-R04911
   3 Na+ [extracellular] + 2 Pi [extracellular] -> 3 Na+ [cytosol] + 2 Pi [cytosol]
   Genes: Slc20a1 or Slc20a2

3276. MA-R04912
   2 Na+ [extracellular] + Pi [extracellular] -> 2 Na+ [cytosol] + Pi [cytosol]
   Genes: Slc20a1 or Slc20a2 or Slc34a3

3277. MA-R04919
   CO2 [cytosol] -> CO2 [extracellular]

3278. MA-R04938
   3 Na+ [extracellular] + succinate [extracellular] -> 3 Na+ [cytosol] + succinate [cytosol]
   Genes: Slc13a3

3279. MA-R04939
   2 Na+ [extracellular] + succinate [extracellular] -> 2 Na+ [cytosol] + succinate [cytosol]
   Genes: Slc13a2

3280. MA-R04996
   glucosamine [extracellular] -> glucosamine [cytosol]
   Genes: Slc2a1 or Slc2a2 or Slc2a4

3281. MA-R05023
   NH4+ [cytosol] -> NH4+ [extracellular]
   Genes: Rhag

3282. MA-R05232
   HDL remnant [extracellular] -> HDL remnant [lysosome]

3283. MA-R05236
   HDL [endoplasmic reticulum] -> HDL [extracellular]

3284. MA-R05237
   LDL remnant [extracellular] -> LDL remnant [lysosome]

3285. MA-R05240
   LDL [endoplasmic reticulum] -> LDL [extracellular]

3286. MA-R05246
   chylomicron remnant [extracellular] -> chylomicron remnant [lysosome]
   Genes: Ldlr

3287. MA-R05303
   ATP [cytosol] -> ATP [extracellular]

3288. MA-R05413
   H+ [extracellular] + Pi [extracellular] -> H+ [cytosol] + Pi [cytosol]
   Genes: Slc20a1 or Slc20a2

3289. MA-R05430
   H+ [cytosol] + Na+ [extracellular] -> H+ [extracellular] + Na+ [cytosol]
   Genes: Slc9a1 or Slc9a2 or Slc9a3 or Slc9a4 or Slc9a5 or Slc9a9

3290. MA-R05433
   K+ [cytosol] -> K+ [extracellular]
   Genes: (Abcc8 and Kcnj11) or (Abcc8 and Kcnj8) or (Abcc9 and Kcnj11) or (Abcc9 and Kcnj8)

3291. MA-R05993
   citrate [extracellular] + H+ [extracellular] -> citrate [cytosol] + H+ [cytosol]

3292. MA-R05994
   citrate [extracellular] + Na+ [extracellular] -> citrate [cytosol] + Na+ [cytosol]
   Genes: Slc13a2 or Slc13a5

3293. MA-R05995
   citrate [extracellular] + 2 Na+ [extracellular] -> citrate [cytosol] + 2 Na+ [cytosol]
   Genes: Slc13a2

3294. MA-R05996
   citrate [extracellular] + 3 Na+ [extracellular] -> citrate [cytosol] + 3 Na+ [cytosol]
   Genes: Slc13a3 or Slc7a6

3295. MA-R05997
   citrate [extracellular] + 4 Na+ [extracellular] -> citrate [cytosol] + 4 Na+ [cytosol]
   Genes: Slc13a5

3296. MA-R06057
   Na+ [extracellular] + Pi [extracellular] -> Na+ [cytosol] + Pi [cytosol]
   Genes: Slc17a1

3297. MA-R06406
   ATP [cytosol] + H2O [cytosol] + lipoic acid [extracellular] + 2 Na+ [extracellular] -> ADP [cytosol] + H+ [cytosol] + lipoic acid [cytosol] + 2 Na+ [cytosol] + Pi [cytosol]
   Genes: Slc5a6

3298. MA-R06439
   gamma-tocotrienol [extracellular] -> gamma-tocotrienol [cytosol]

3299. MA-R06440
   gamma-tocotrienol [cytosol] -> gamma-tocotrienol [endoplasmic reticulum]

3300. (reversible)
   gamma-tocotrienol [endoplasmic reticulum] -> gamma-tocotrienol [cytosol]

3301. MA-R07109
   benzo[a]pyrene [extracellular] -> benzo[a]pyrene [cytosol]

3302. MA-R07111
   naphthalene [extracellular] -> naphthalene [cytosol]

3303. MA-R07113
   aflatoxin B1 [extracellular] -> aflatoxin B1 [cytosol]

3304. MA-R07115
   trichloroethene [extracellular] -> trichloroethene [cytosol]

3305. MA-R07117
   bromobenzene [extracellular] -> bromobenzene [cytosol]

3306. MA-R07119
   7,12-dimethylbenz[a]anthracene [extracellular] -> 7,12-dimethylbenz[a]anthracene [cytosol]

3307. MA-R07121
   4-(n-nitrosomethylamino)-1-(3-pyridyl)-1-butanone [extracellular] -> 4-(n-nitrosomethylamino)-1-(3-pyridyl)-1-butanone [cytosol]

3308. MA-R07123
   1-nitronaphthalene [extracellular] -> 1-nitronaphthalene [cytosol]

3309. MA-R07125
   1,1-dichloroethylene [extracellular] -> 1,1-dichloroethylene [cytosol]

3310. MA-R07127
   1,2-dibromoethane [extracellular] -> 1,2-dibromoethane [cytosol]

3311. MA-R07223
   heparan sulfate proteoglycan [Golgi apparatus] -> heparan sulfate proteoglycan [extracellular]

3312. MA-R07224
   heparan sulfate proteoglycan [extracellular] -> heparan sulfate proteoglycan [lysosome]

3313. MA-R07372
   keratan sulfate I [Golgi apparatus] -> keratan sulfate I [extracellular]

3314. MA-R07374
   keratan sulfate I [extracellular] -> keratan sulfate I [lysosome]

3315. MA-R07453
   keratan sulfate II (core 2-linked) [Golgi apparatus] -> keratan sulfate II (core 2-linked) [extracellular]

3316. MA-R07454
   keratan sulfate II (core 2-linked) [extracellular] -> keratan sulfate II (core 2-linked) [lysosome]

3317. MA-R07482
   keratan sulfate II (core 4-linked) [Golgi apparatus] -> keratan sulfate II (core 4-linked) [extracellular]

3318. MA-R07483
   keratan sulfate II (core 4-linked) [extracellular] -> keratan sulfate II (core 4-linked) [lysosome]

3319. MA-R07499
   chondroitin sulfate A (GalNAc4S-GlcA) proteoglycan [Golgi apparatus] -> chondroitin sulfate A (GalNAc4S-GlcA) proteoglycan [extracellular]
   Genes: Slc29a2

3320. MA-R07500
   chondroitin sulfate A (GalNAc4S-GlcA) proteoglycan [extracellular] -> chondroitin sulfate A (GalNAc4S-GlcA) proteoglycan [lysosome]

3321. MA-R07511
   chondroitin sulfate B - dermatan sulfate (IdoA2S-GalNAc4S) proteoglycan [Golgi apparatus] -> chondroitin sulfate B - dermatan sulfate (IdoA2S-GalNAc4S) proteoglycan [extracellular]

3322. MA-R07512
   chondroitin sulfate B - dermatan sulfate (IdoA2S-GalNAc4S) proteoglycan [extracellular] -> chondroitin sulfate B - dermatan sulfate (IdoA2S-GalNAc4S) proteoglycan [lysosome]

3323. MA-R07523
   chondroitin sulfate C (GalNAc6S-GlcA) proteoglycan [Golgi apparatus] -> chondroitin sulfate C (GalNAc6S-GlcA) proteoglycan [extracellular]

3324. MA-R07524
   chondroitin sulfate C (GalNAc6S-GlcA) proteoglycan [extracellular] -> chondroitin sulfate C (GalNAc6S-GlcA) proteoglycan [lysosome]

3325. MA-R07539
   chondroitin sulfate D (GlcNAc6S-GlcA2S) proteoglycan [Golgi apparatus] -> chondroitin sulfate D (GlcNAc6S-GlcA2S) proteoglycan [extracellular]

3326. MA-R07540
   chondroitin sulfate D (GlcNAc6S-GlcA2S) proteoglycan [extracellular] -> chondroitin sulfate D (GlcNAc6S-GlcA2S) proteoglycan [lysosome]

3327. MA-R07555
   chondroitin sulfate E (GalNAc4,6diS-GlcA) proteoglycan [Golgi apparatus] -> chondroitin sulfate E (GalNAc4,6diS-GlcA) proteoglycan [extracellular]

3328. MA-R07556
   chondroitin sulfate E (GalNAc4,6diS-GlcA) proteoglycan [extracellular] -> chondroitin sulfate E (GalNAc4,6diS-GlcA) proteoglycan [lysosome]

3329. MA-R07579
   PA6 [Golgi apparatus] -> PA6 [extracellular]

3330. MA-R07581
   PA6 [extracellular] -> PA6 [lysosome]

3331. MA-R07634
   3 5-hydroxy-L-tryptophan [cytosol] + 2 ATP [cytosol] + 2 H2O [cytosol] -> 3 5-hydroxy-L-tryptophan [extracellular] + 2 ADP [cytosol] + 2 H+ [cytosol] + 2 Pi [cytosol]
   Genes: Slc18a1 or Slc18a2

3332. MA-R07680
   cys-gly [extracellular] + 2 H+ [extracellular] -> cys-gly [cytosol] + 2 H+ [cytosol]
   Genes: Slc15a1 or Slc15a2

3333. MA-R07774
   NAD+ [cytosol] -> NAD+ [extracellular]

3334. MA-R07781
   ADP [cytosol] -> ADP [extracellular]

3335. MA-R07904
   Na+ [extracellular] + selenate [extracellular] -> Na+ [cytosol] + selenate [cytosol]
   Genes: Slc13a1

3336. MA-R08095
   norepinephrine sulfate [cytosol] -> norepinephrine sulfate [extracellular]

3337. MA-R08103
   4-pyridoxate [cytosol] + ATP [cytosol] + H2O [cytosol] -> 4-pyridoxate [extracellular] + ADP [cytosol] + H+ [cytosol] + Pi [cytosol]

3338. MA-R08343
   L-arabitol [cytosol] -> L-arabitol [extracellular]

3339. MA-R08408
   H2O2 [cytosol] -> H2O2 [extracellular]

3340. MA-R08536
   tyramine-O-sulfate [cytosol] -> tyramine-O-sulfate [extracellular]

3341. MA-R08612
   aquacob(III)alamin [extracellular] -> aquacob(III)alamin [cytosol]

3342. MA-R08686
   3-mercaptolactate-cysteine-disulfide [cytosol] -> 3-mercaptolactate-cysteine-disulfide [extracellular]

3343. MA-R08723
   dopamine-3-O-sulfate [cytosol] -> dopamine-3-O-sulfate [extracellular]

3344. MA-R08732
   3 Na+ [extracellular] + selenate [extracellular] -> 3 Na+ [cytosol] + selenate [cytosol]
   Genes: Slc13a1

3345. MA-R08760
   D-tagatose [extracellular] -> D-tagatose [cytosol]

3346. MA-R08849
   3,5,3-triiodothyronine-4-sulfate [cytosol] -> 3,5,3-triiodothyronine-4-sulfate [extracellular]

3347. MA-R08893
   glycerate [cytosol] -> glycerate [extracellular]

3348. MA-R08913
   lactose [Golgi apparatus] -> lactose [cytosol]

3349. MA-R08763
   lactose [cytosol] -> lactose [lysosome]

3350. (reversible)
   lactose [lysosome] -> lactose [cytosol]

3351. MA-R08925
   Na+ [extracellular] + NH3 [cytosol] -> Na+ [cytosol] + NH3 [extracellular]
   Genes: Slc9a1 or Slc9a2 or Slc9a3

3352. MA-R09608
   lipoic acid [extracellular] + 2 Na+ [extracellular] -> lipoic acid [cytosol] + 2 Na+ [cytosol]
   Genes: Slc5a6

3353. MA-R09610
   Na+ [extracellular] + succinate [extracellular] -> Na+ [cytosol] + succinate [cytosol]
   Genes: Slc13a2

3354. MA-R08430
   creatine-phosphate [mitochondria] -> creatine-phosphate [cytosol]

3355. Transport of Creatine Phosphate, Extracellular (Assumed Diffusion)
   creatine-phosphate [cytosol] -> creatine-phosphate [extracellular]

3356. Transport of Creatine Phosphate, Extracellular (Assumed Diffusion) (reversible)
   creatine-phosphate [extracellular] -> creatine-phosphate [cytosol]

3357. MA-R08070
   (S)-3-sulfolactate [mitochondria] -> (S)-3-sulfolactate [cytosol]

3358. MA-R08071
   (S)-3-sulfolactate [cytosol] -> (S)-3-sulfolactate [extracellular]

3359. MA-R09015
   SAM [cytosol] -> SAM [mitochondria]
   Genes: Slc25a26

3360. MA-R09019
   CDP [cytosol] -> CDP [mitochondria]

3361. MA-R09020
   FAD [cytosol] -> FAD [mitochondria]
   Genes: Slc25a32

3362. MA-R01267
   10,11-dihydro-LTB4-CoA [cytosol] -> 10,11-dihydro-LTB4-CoA [mitochondria]

3363. MA-R01930
   isocaproic-aldehyde [mitochondria] -> isocaproic-aldehyde [cytosol]

3364. MA-R08100
   isocaproic-aldehyde [cytosol] -> isocaproic-aldehyde [extracellular]

3365. (reversible)
   isocaproic-aldehyde [extracellular] -> isocaproic-aldehyde [cytosol]

3366. 4-Methylpentanal Transport, Endoplasmatic Reticulum
   isocaproic-aldehyde [cytosol] -> isocaproic-aldehyde [endoplasmic reticulum]

3367. 4-Methylpentanal Transport, Endoplasmatic Reticulum (reversible)
   isocaproic-aldehyde [endoplasmic reticulum] -> isocaproic-aldehyde [cytosol]

3368. MA-R02012
   aldosterone [mitochondria] -> aldosterone [cytosol]

3369. MA-R02013
   aldosterone [cytosol] -> aldosterone [extracellular]

3370. (reversible)
   aldosterone [extracellular] -> aldosterone [cytosol]

3371. MA-R03946
   H2O2 [cytosol] -> H2O2 [mitochondria]

3372. MA-R03954
   aminoacetone [mitochondria] -> aminoacetone [cytosol]

3373. Assumed Passive Diffusion into Extracellular Space (reversible)
   aminoacetone [cytosol] -> aminoacetone [extracellular]

3374. Assumed Passive Diffusion into Extracellular Space
   aminoacetone [extracellular] -> aminoacetone [cytosol]

3375. MA-R04205
   thiamin-PP [cytosol] + H+ [inner mitochondria] -> H+ [mitochondria] + thiamin-PP [mitochondria]

3376. MA-R04754
   protoporphyrinogen IX [cytosol] -> protoporphyrinogen IX [mitochondria]
   Genes: Abcb6

3377. MA-R04850
   dUMP [mitochondria] -> dUMP [cytosol]

3378. MA-R07859
   dUMP [cytosol] -> dUMP [nucleus]

3379. (reversible)
   dUMP [nucleus] -> dUMP [cytosol]

3380. MA-R04874
   NH3 [cytosol] -> NH3 [mitochondria]

3381. MA-R04888
   H2O [cytosol] -> H2O [mitochondria]
   Genes: Aqp8

3382. MA-R04898
   O2 [cytosol] -> O2 [mitochondria]

3383. MA-R04905
   ATP [cytosol] + Pi [mitochondria] -> ATP [mitochondria] + Pi [cytosol]

3384. MA-R04914
   CoA [cytosol] -> CoA [mitochondria]
   Genes: Slc25a16 or Slc25a42

3385. MA-R04922
   CO2 [cytosol] -> CO2 [mitochondria]

3386. MA-R04998
   dGMP [mitochondria] -> dGMP [cytosol]

3387. MA-R08492
   dGMP [cytosol] -> dGMP [lysosome]

3388. (reversible)
   dGMP [lysosome] -> dGMP [cytosol]

3389. MA-R05014
   dihydrothymine [mitochondria] -> dihydrothymine [cytosol]

3390. Transport of 5, 6-Dihydrothymine, Sodium Symport, EC 3.1.1.4
   dihydrothymine [cytosol] + Na+ [cytosol] -> Na+ [extracellular] + dihydrothymine [extracellular]

3391. Transport of 5, 6-Dihydrothymine, Sodium Symport (reversible), EC 3.1.1.4
   Na+ [extracellular] + dihydrothymine [extracellular] -> dihydrothymine [cytosol] + Na+ [cytosol]

3392. Transport of 5, 6-Dihydrothymine, Diffusion, EC 3.1.1.4
   dihydrothymine [cytosol] -> dihydrothymine [extracellular]

3393. Transport of 5, 6-Dihydrothymine, Diffusion (reversible), EC 3.1.1.4
   dihydrothymine [extracellular] -> dihydrothymine [cytosol]

3394. MA-R05022
   NH4+ [cytosol] -> NH4+ [mitochondria]
   Genes: Rhag or Rhbg or Rhcg

3395. MA-R05036
   guanosine [mitochondria] -> guanosine [cytosol]
   Genes: Slc29a1

3396. MA-R05037
   guanosine [cytosol] -> guanosine [extracellular]
   Genes: Slc29a1 or Slc29a2

3397. MA-R05129
   guanosine [extracellular] + Na+ [extracellular] -> guanosine [cytosol] + Na+ [cytosol]
   Genes: Slc28a2 or Slc28a3

3398. MA-R07729
   guanosine [cytosol] -> guanosine [lysosome]
   Genes: Slc29a3

3399. (reversible)
   guanosine [lysosome] -> guanosine [cytosol]
   Genes: Slc29a3

3400. Guanosine Transport in via Proton Symport Reversible (reversible)
   guanosine [cytosol] + H+ [cytosol] -> guanosine [extracellular] + H+ [extracellular]
   Genes: Slc28a3

3401. MA-R06360
   guanosine [extracellular] + 2 Na+ [extracellular] -> guanosine [cytosol] + 2 Na+ [cytosol]
   Genes: Slc28a3

3402. Guanosine Transport in via Proton Symport Reversible
   guanosine [extracellular] + H+ [extracellular] -> guanosine [cytosol] + H+ [cytosol]
   Genes: Slc28a3

3403. (reversible)
   guanosine [extracellular] -> guanosine [cytosol]
   Genes: Slc29a1 or Slc29a2

3404. MA-R05043
   Pi [cytosol] + H+ [inner mitochondria] -> H+ [mitochondria] + Pi [mitochondria]
   Genes: Slc25a3

3405. MA-R05222
   mitoApo-[ACP] [cytosol] -> mitoApo-[ACP] [mitochondria]

3406. MA-R05223
   mitothioredoxin [cytosol] -> mitothioredoxin [mitochondria]

3407. MA-R05225
   STAR [mitochondria] -> STAR [cytosol]

3408. MA-R05224
   STAR [cytosol] -> STAR [lysosome]

3409. MA-R06328
   ADP [cytosol] + ATP [mitochondria] -> ADP [mitochondria] + ATP [cytosol]
   Genes: Slc25a4 or Slc25a5

3410. MA-R06340
   ATP [mitochondria] + dUTP [cytosol] -> ATP [cytosol] + dUTP [mitochondria]
   Genes: Slc25a19

3411. MA-R06343
   ADP [mitochondria] + dUTP [cytosol] -> ADP [cytosol] + dUTP [mitochondria]
   Genes: Slc25a19

3412. MA-R06408
   dihydrolipoamide [cytosol] + H+ [inner mitochondria] -> dihydrolipoamide [mitochondria] + H+ [mitochondria]

3413. MA-R06454
   gamma-carboxyethyl-hydroxychroman [mitochondria] -> gamma-carboxyethyl-hydroxychroman [cytosol]

3414. MA-R06455
   5-carboxy-gamma-chromanol [mitochondria] + H+ [mitochondria] -> 5-carboxy-gamma-chromanol [cytosol] + H+ [cytosol]

3415. MA-R06513
   FAD [mitochondria] + FADH2 [cytosol] -> FAD [cytosol] + FADH2 [mitochondria]

3416. MA-R07638
   H+ [cytosol] -> H+ [mitochondria]
   Genes: Slc25a14 or Slc25a27 or Ucp1 or Ucp2 or Ucp3

3417. MA-R07757
   succinyl-CoA [cytosol] + H+ [inner mitochondria] -> H+ [mitochondria] + succinyl-CoA [mitochondria]
   Genes: Dbi

3418. MA-R07769
   SAH [cytosol] + SAM [mitochondria] -> SAH [mitochondria] + SAM [cytosol]
   Genes: Slc25a26

3419. MA-R07914
   10-formyl-THF-glu(5) [mitochondria] -> 10-formyl-THF-glu(5) [cytosol]

3420. MA-R07915
   10-formyl-THF-glu(5) [cytosol] -> 10-formyl-THF-glu(5) [lysosome]

3421. MA-R07917
   10-formyl-THF-glu(6) [mitochondria] -> 10-formyl-THF-glu(6) [cytosol]

3422. MA-R07918
   10-formyl-THF-glu(6) [cytosol] -> 10-formyl-THF-glu(6) [lysosome]

3423. MA-R07923
   10-formyl-THF-glu(7) [mitochondria] -> 10-formyl-THF-glu(7) [cytosol]

3424. MA-R07924
   10-formyl-THF-glu(7) [cytosol] -> 10-formyl-THF-glu(7) [lysosome]

3425. MA-R08000
   (24R)-24,25-dihydroxycalciol [mitochondria] -> (24R)-24,25-dihydroxycalciol [cytosol]

3426. MA-R08007
   (24R)-24,25-dihydroxycalciol [cytosol] -> (24R)-24,25-dihydroxycalciol [extracellular]

3427. MA-R08001
   24R,25-dihyoxyvitamin D2 [mitochondria] -> 24R,25-dihyoxyvitamin D2 [cytosol]

3428. MA-R08002
   24R,25-dihyoxyvitamin D2 [cytosol] -> 24R,25-dihyoxyvitamin D2 [extracellular]

3429. MA-R08120
   pentaglutamyl-folate(THF) [mitochondria] -> pentaglutamyl-folate(THF) [cytosol]

3430. MA-R08119
   pentaglutamyl-folate(THF) [cytosol] -> pentaglutamyl-folate(THF) [lysosome]

3431. MA-R08122
   hexaglutamyl-folate(DHF) [mitochondria] -> hexaglutamyl-folate(DHF) [cytosol]

3432. MA-R08121
   hexaglutamyl-folate(DHF) [cytosol] -> hexaglutamyl-folate(DHF) [lysosome]

3433. MA-R08124
   hexaglutamyl-folate(THF) [mitochondria] -> hexaglutamyl-folate(THF) [cytosol]

3434. MA-R08123
   hexaglutamyl-folate(THF) [cytosol] -> hexaglutamyl-folate(THF) [lysosome]

3435. MA-R08126
   heptaglutamyl-folate(DHF) [mitochondria] -> heptaglutamyl-folate(DHF) [cytosol]

3436. MA-R08125
   heptaglutamyl-folate(DHF) [cytosol] -> heptaglutamyl-folate(DHF) [lysosome]

3437. MA-R08128
   heptaglutamyl-folate(THF) [mitochondria] -> heptaglutamyl-folate(THF) [cytosol]

3438. MA-R08127
   heptaglutamyl-folate(THF) [cytosol] -> heptaglutamyl-folate(THF) [lysosome]

3439. MA-R08627
   N-acetyl-L-aspartate [mitochondria] -> N-acetyl-L-aspartate [cytosol]

3440. Transport of N-Acetyl-L-Aspartate
   3 Na+ [cytosol] + N-acetyl-L-aspartate [cytosol] -> 3 Na+ [extracellular] + N-acetyl-L-aspartate [extracellular]

3441. Transport of N-Acetyl-L-Aspartate (reversible)
   3 Na+ [extracellular] + N-acetyl-L-aspartate [extracellular] -> 3 Na+ [cytosol] + N-acetyl-L-aspartate [cytosol]

3442. MA-R08655
   calcitroic acid [mitochondria] -> calcitroic acid [cytosol]

3443. MA-R08656
   calcitroic acid [cytosol] -> calcitroic acid [extracellular]

3444. MA-R08848
   thiocyanate [mitochondria] -> thiocyanate [cytosol]

3445. MA-R06514
   thiocyanate [cytosol] -> thiocyanate [extracellular]

3446. (reversible)
   thiocyanate [extracellular] -> thiocyanate [cytosol]

3447. MA-R00707
   GO3P [peroxisome] -> GO3P [cytosol]

3448. MA-R01268
   10,11-dihydro-LTB4-CoA [cytosol] -> 10,11-dihydro-LTB4-CoA [peroxisome]

3449. MA-R03473
   AMP [peroxisome] + ATP [cytosol] -> AMP [cytosol] + ATP [peroxisome]
   Genes: Slc25a17

3450. MA-R03947
   H2O2 [cytosol] -> H2O2 [peroxisome]

3451. MA-R04890
   H2O [cytosol] -> H2O [peroxisome]

3452. MA-R04900
   O2 [cytosol] -> O2 [peroxisome]

3453. MA-R04915
   CoA [cytosol] -> CoA [peroxisome]

3454. MA-R04924
   CO2 [cytosol] -> CO2 [peroxisome]

3455. MA-R05344
   H+ [cytosol] + Pi [cytosol] -> H+ [peroxisome] + Pi [peroxisome]

3456. MA-R05346
   PPi [cytosol] -> PPi [peroxisome]

3457. MA-R05453
   Na+ [cytosol] -> Na+ [peroxisome]

3458. MA-R07771
   NAD+ [peroxisome] -> NAD+ [cytosol]

3459. MA-R07775
   NADH [cytosol] -> NADH [peroxisome]

3460. MA-R07777
   NADP+ [peroxisome] -> NADP+ [cytosol]

3461. MA-R07779
   NADPH [cytosol] -> NADPH [peroxisome]

3462. MA-R07782
   ADP [cytosol] -> ADP [peroxisome]

3463. MA-R07783
   AMP [cytosol] -> AMP [peroxisome]

3464. MA-R07785
   ATP [cytosol] -> ATP [peroxisome]

3465. MA-R07788
   FADH2 [cytosol] -> FADH2 [peroxisome]

3466. MA-R07790
   FAD [cytosol] -> FAD [peroxisome]

3467. MA-R08860
   urate [peroxisome] -> urate [cytosol]

3468. MA-R08926
   NH3 [cytosol] -> NH3 [peroxisome]

3469. MA-R09017
   NADPH [cytosol] -> NADPH [nucleus]

3470. MA-R01095
   H+ [cytosol] -> H+ [nucleus]

3471. MA-R04277
   NH3 [cytosol] -> NH3 [nucleus]

3472. MA-R04893
   H2O [cytosol] -> H2O [nucleus]

3473. MA-R04904
   O2 [cytosol] -> O2 [nucleus]

3474. MA-R04916
   CoA [cytosol] -> CoA [nucleus]

3475. MA-R05422
   PPi [cytosol] -> PPi [nucleus]

3476. MA-R07712
   AMP [cytosol] -> AMP [nucleus]

3477. MA-R07763
   H2O2 [cytosol] -> H2O2 [nucleus]

3478. MA-R07764
   Pi [cytosol] -> Pi [nucleus]

3479. MA-R07765
   SAM [cytosol] -> SAM [nucleus]

3480. MA-R07767
   SAH [cytosol] -> SAH [nucleus]

3481. MA-R07773
   NAD+ [cytosol] -> NAD+ [nucleus]

3482. MA-R07786
   ATP [cytosol] -> ATP [nucleus]

3483. MA-R07792
   GTP [cytosol] -> GTP [nucleus]

3484. MA-R08028
   N6,N6,N6-trimethyl-L-lysine [nucleus] -> N6,N6,N6-trimethyl-L-lysine [endoplasmic reticulum]

3485. MA-R09674
   1,2-diacylglycerol-LD-TAG pool [nucleus] -> 1,2-diacylglycerol-LD-TAG pool [cytosol]

3486. Diacylglycerol Transport (reversible), EC 2.7.1.107
   1,2-diacylglycerol-LD-TAG pool [cytosol] -> 1,2-diacylglycerol-LD-TAG pool [extracellular]

3487. Diacylglycerol Transport, EC 2.7.1.107
   1,2-diacylglycerol-LD-TAG pool [extracellular] -> 1,2-diacylglycerol-LD-TAG pool [cytosol]

3488. MA-R09016
   NADPH [cytosol] -> NADPH [lysosome]

3489. MA-R09018
   ADP [cytosol] -> ADP [lysosome]

3490. MA-R03987
   chitobiose [extracellular] -> chitobiose [lysosome]

3491. MA-R04887
   H2O [cytosol] -> H2O [lysosome]

3492. MA-R04903
   O2 [cytosol] -> O2 [lysosome]

3493. MA-R05047
   Pi [lysosome] -> Pi [cytosol]
   Genes: Slc25a19

3494. MA-R05048
   arginine [lysosome] -> arginine [cytosol]
   Genes: Slc36a1

3495. MA-R05049
   asparagine [lysosome] -> asparagine [cytosol]
   Genes: Slc36a1

3496. MA-R05050
   aspartate [lysosome] -> aspartate [cytosol]
   Genes: Slc36a1

3497. MA-R05051
   cysteine [lysosome] -> cysteine [cytosol]
   Genes: Slc36a1

3498. MA-R05052
   glutamine [lysosome] -> glutamine [cytosol]
   Genes: Slc36a1

3499. MA-R05054
   histidine [lysosome] -> histidine [cytosol]
   Genes: Slc36a1

3500. MA-R05055
   leucine [lysosome] -> leucine [cytosol]
   Genes: Slc36a1

3501. MA-R05056
   lysine [lysosome] -> lysine [cytosol]
   Genes: Slc36a1

3502. MA-R05057
   methionine [lysosome] -> methionine [cytosol]
   Genes: Slc36a1

3503. MA-R05058
   phenylalanine [lysosome] -> phenylalanine [cytosol]
   Genes: Slc36a1

3504. MA-R05060
   serine [lysosome] -> serine [cytosol]
   Genes: Slc36a1

3505. MA-R05061
   tryptophan [lysosome] -> tryptophan [cytosol]
   Genes: Slc36a1

3506. MA-R05062
   tyrosine [lysosome] -> tyrosine [cytosol]
   Genes: Oca2 or Slc36a1

3507. MA-R05063
   valine [lysosome] -> valine [cytosol]
   Genes: Slc36a1

3508. MA-R05065
   isoleucine [lysosome] -> isoleucine [cytosol]
   Genes: Slc36a1

3509. MA-R05066
   threonine [lysosome] -> threonine [cytosol]
   Genes: Slc36a1

3510. MA-R05067
   glutamate [lysosome] -> glutamate [cytosol]
   Genes: Slc36a1

3511. MA-R05226
   GM2A [cytosol] -> GM2A [lysosome]

3512. MA-R07252
   D-xylose [lysosome] -> D-xylose [cytosol]

3513. MA-R08867
   D-xylose [cytosol] -> D-xylose [extracellular]
   Genes: Slc2a3

3514. (reversible)
   D-xylose [extracellular] -> D-xylose [cytosol]
   Genes: Slc2a3

3515. MA-R07430
   mannose [lysosome] -> mannose [cytosol]

3516. MA-R04973
   mannose [cytosol] -> mannose [extracellular]
   Genes: Slc2a1 or Slc2a2 or Slc2a3

3517. MA-R04975
   mannose [extracellular] + Na+ [extracellular] -> mannose [cytosol] + Na+ [cytosol]
   Genes: Slc5a9

3518. (reversible)
   mannose [extracellular] -> mannose [cytosol]
   Genes: Slc2a1 or Slc2a2 or Slc2a3

3519. MA-R07711
   AMP [cytosol] -> AMP [lysosome]

3520. MA-R07720
   CMP [cytosol] -> CMP [lysosome]

3521. MA-R07730
   CoA [cytosol] -> CoA [lysosome]

3522. MA-R07762
   H2O2 [cytosol] -> H2O2 [lysosome]

3523. MA-R07799
   ATP [cytosol] + 3 H+ [cytosol] + H2O [cytosol] -> ADP [cytosol] + 4 H+ [lysosome] + Pi [cytosol]
   Genes: Atp6ap1 or Atp6v0a1 or Atp6v0a2 or Atp6v0a4 or Atp6v0b or Atp6v0c or Atp6v0d1 or Atp6v0d2 or Atp6v1h or Tcirg1

3524. MA-R07907
   de-Fuc form of PA6 [extracellular] -> de-Fuc form of PA6 [lysosome]

3525. MA-R08118
   pentaglutamyl-folate(DHF) [cytosol] -> pentaglutamyl-folate(DHF) [lysosome]

3526. MA-R08370
   N-acetylgalactosamine [lysosome] -> N-acetylgalactosamine [cytosol]

3527. MA-R08193
   N-acetylgalactosamine [cytosol] -> N-acetylgalactosamine [Golgi apparatus]

3528. (reversible)
   N-acetylgalactosamine [Golgi apparatus] -> N-acetylgalactosamine [cytosol]